One subsystem of Path2Models BMID000000142647, a genome-scale metabolic model of Synechocystis sp. PCC 6803 substr. PCC-P: 5 reactions and 2 genes.
The model assigns no subsystems; reactions are grouped by the KEGG pathway of their KEGG reaction, so a group may be only a fragment of its pathway. Arrows are two-way because the pipeline did not curate directions.

1. Donor:hydrogen-peroxide oxidoreductase, EC 1.11.1.21, 1.11.1.7
   4-hydroxycinnamyl alcohol <-> p-hydroxyphenyl lignin  (intracellular)
   Genes: SYNPCCP_1398

2. Donor:hydrogen-peroxide oxidoreductase, EC 1.11.1.21, 1.11.1.7
   coniferol <-> guaiacyl lignin  (intracellular)
   Genes: SYNPCCP_1398

3. Donor:hydrogen-peroxide oxidoreductase, EC 1.11.1.21, 1.11.1.7
   sinapyl alcohol <-> syringal lignin  (intracellular)
   Genes: SYNPCCP_1398

4. beta-D-Glucosyl-2-coumarinate glucohydrolase, EC 3.2.1.21
   H2O + cis-beta-D-glucosyl-2-hydroxycinnamate <-> cis-2-coumarate + D-glucopyranose  (intracellular)
   Genes: SYNPCCP_1859

5. R04999
   H2O + coumarin <-> H(+) + cis-2-coumarate  (intracellular)

Subsystem: Phenylpropanoid biosynthesis